One subsystem of AGORA2 Bacteroides caccae CL03T12C61, a genome-scale metabolic model of Bacteroides caccae CL03T12C61, version 2.01: 8 reactions and 21 genes.

reaction | equation | compartment | EC | gene rule | PMID
GTP:alpha-D-glucose-1-phosphate guanylyltransferase | D-Glucose 1-phosphate + GTP + H+ -> GDP-glucose + Diphosphate | cytosol | - | HMPREF1061_RS13060 or kdsB [WP_005681000.1] | -
dATP:depurinated-DNA purinetransferase | dATP + Depurinated DNA + H+ <-> DNA adenine + Deoxyribose triphosphate | cytosol | - | INE72_RS21610 [WP_005682831.1] or HMPREF1061_RS01130 | -
CDP-3,6-dideoxy-D-glucose 2-epimerase | CDP-3,6-dideoxy-D-glucose <-> CDP-3,6-dideoxy-D-mannose | cytosol | - | wecB [WP_005680684.1] or HMPREF1061_RS02200 or HMPREF1061_RS15185 or wecB [WP_005682683.1] | -
ADP:glucose-1-phosphate adenylyltransferase | ADP + D-Glucose 1-phosphate + H+ <-> ADP alpha-D-glucoside(2-) + phosphate | cytosol | - | cysN [WP_005677887.1] | -
Glucose-1-Phosphate Thymidylyltransferase | dTTP + D-Glucose 1-phosphate + H+ -> dTDP-glucose(2-) + Diphosphate | cytosol | 2.7.7.24 | HMPREF1061_RS01630 or rfbA [WP_032838592.1] or HMPREF1061_RS02195 or rfbA [WP_005679627.1] or HMPREF1061_RS13080 or HMPREF1061_RS13105 | -
DTDPglucose 4, 6-Dehydratase | dTDP-glucose(2-) -> dTDP-4-dehydro-6-deoxy-alpha-D-glucose(2-) + H2O | cytosol | 4.2.1.46 | rfbB [WP_005682685.1] or HMPREF1061_RS01625 or HMPREF1061_RS02190 or HMPREF1061_RS13085 or rfbB [WP_005679626.1] or INE72_RS16590 [WP_005680994.1] | -
ADP:D-ribose-5-phosphate adenylyltransferase | ADP + H+ + alpha-D-Ribose 5-phosphate <-> ADPribose + phosphate | cytosol | - | HMPREF1061_RS02130 | -
ATP:D-ribose-5-phosphate 1-phosphotransferase | ATP + alpha-D-Ribose 5-phosphate <-> ADP + H+ + D-Ribose 1,5-bisphosphate | cytosol | - | HMPREF1061_RS02750 or INE72_RS00460 [WP_005678627.1] | -

Genes: HMPREF1061_RS13060, kdsB, INE72_RS21610, HMPREF1061_RS01130, wecB, HMPREF1061_RS02200, HMPREF1061_RS15185, cysN, HMPREF1061_RS01630, rfbA, HMPREF1061_RS02195, HMPREF1061_RS13080, HMPREF1061_RS13105, HMPREF1061_RS02130, HMPREF1061_RS02750, INE72_RS00460, rfbB, HMPREF1061_RS01625, HMPREF1061_RS02190, HMPREF1061_RS13085, INE72_RS16590

Subsystem: Nucleotide sugar metabolism